photoautotrophy (WiFuchs/cvmax): Inositol phosphate metabolism
Organism: an organism or community that the file does not name
10 reactions and 5 genes.
The model file names no subsystems; reactions are grouped by the subsystem or pathway that their identifiers have in BiGG, VMH, KEGG or MetaCyc, so a group may be only a fragment of its pathway.

1. inositol-tetrakisphosphate 1-kinase (ITK1K)
   ATP + H+ + 1D-myo-Inositol 3,4,5,6-tetrakisphosphate → ADP + 1D-myo-Inositol 1,3,4,5,6-pentakisphosphate  (cytoplasm)
   Genes: genemark_Scaffold_1014-abinit-gene-0.15

2. inositol-tetrakisphosphate 5-kinase (ITKK)
   ATP + H+ + 1D-myo-Inositol 1,3,4,6-tetrakisphosphate → ADP + 1D-myo-Inositol 1,3,4,5,6-pentakisphosphate  (cytoplasm)
   Genes: genemark_Scaffold_1858-abinit-gene-0.6

3. inositol-tetrakisphosphate 1-kinase (ITKPK)
   ATP + 1D-myo-Inositol 1,3,4-trisphosphate → ADP + H+ + 1D-myo-Inositol 1,3,4,5-tetrakisphosphate  (cytoplasm)
   Genes: genemark_Scaffold_1014-abinit-gene-0.15

4. D-myo-Inositol 1,3,4,5-tetrakisphosphate 3-phosphohydrolase (MITKP)
   H2O + 1D-myo-Inositol 1,3,4,5-tetrakisphosphate → 1D-myo-Inositol 1,4,5-trisphosphate + Phosphate  (cytoplasm)

5. ATP:1D-myo-inositol-1,4,5-trisphosphate 6-phosphotransferase (AMITP)
   ATP + 1D-myo-Inositol 1,4,5-trisphosphate → ADP + H+ + 1D-myo-Inositol 1,4,5,6-tetrakisphosphate  (cytoplasm)
   Genes: genemark_Scaffold_1858-abinit-gene-0.6

6. ATP:1D-myo-Inositol 1,4,5,6-tetrakisphosphate phosphotransferase (AMITKP)
   ATP + H+ + 1D-myo-Inositol 1,4,5,6-tetrakisphosphate → ADP + 1D-myo-Inositol 1,3,4,5,6-pentakisphosphate  (cytoplasm)
   Genes: genemark_Scaffold_1858-abinit-gene-0.6

7. myo-inositol-3-phosphate synthase (g6p-A) (MI3PSA)
   alpha-D-glucose 6 phosphate → 1D-myo-Inositol 3-phosphate  (cytoplasm)
   Genes: maker_Scaffold_1520-augustus-gene-0.41

8. 1D-myo-Inositol 3-phosphate phosphohydrolase (MI3PP), EC 3.1.3.25
   H2O + 1D-myo-Inositol 3-phosphate → myo-Inositol + Phosphate  (cytoplasm)
   Genes: maker_Scaffold_240-augustus-gene-0.238 or maker_Scaffold_117-snap-gene-0.87

9. myo-inositol-3-phosphate synthase (g6p-B) (MI3PSB), EC 5.5.1.4
   beta-D-glucose 6-phosphate → 1D-myo-Inositol 3-phosphate  (cytoplasm)
   Genes: maker_Scaffold_1520-augustus-gene-0.41

10. 1D-myo-Inositol 4-phosphate phosphohydrolase (MI4PP), EC 3.1.3.25
   H2O + 1D-myo-Inositol 4-phosphate → myo-Inositol + Phosphate  (cytoplasm)
   Genes: maker_Scaffold_240-augustus-gene-0.238 or maker_Scaffold_117-snap-gene-0.87